Cardiolipin Biosynthesis CL(i-13:0/a-21:0/i-13:0/i-13:0) (SMP0056367, PW057285)

Organism: Homo sapiens
Category: Disease

Reactions
1. NADH + Dihydroxyacetone phosphate + Hydrogen Ion => NAD + Glycerol 3-phosphate; catalysed by Glycerol-3-phosphate dehydrogenase [NAD(+)], cytoplasmic (GPD1)
2. Isotridecanoyl-CoA + Glycerol 3-phosphate => Coenzyme A + LPA(i-13:0/0:0); catalysed by Glycerol-3-phosphate acyltransferase 1, mitochondrial (GPAM)
3. LPA(i-13:0/0:0) + Anteisoheneicosanoyl-CoA => Coenzyme A + PA(i-13:0/a-21:0); catalysed by 1-acyl-sn-glycerol-3-phosphate acyltransferase epsilon (AGPAT5)
4. Cytidine triphosphate + PA(i-13:0/a-21:0) => Pyrophosphate + CDP-DG(i-13:0/a-21:0); catalysed by Phosphatidate cytidylyltransferase 2 (CDS2); EC 2.7.7.41
5. CDP-DG(i-13:0/a-21:0) + Glycerol 3-phosphate => Cytidine monophosphate + PGP(i-13:0/a-21:0); catalysed by CDP-diacylglycerol--glycerol-3-phosphate 3-phosphatidyltransferase, mitochondrial (PGS1); EC 2.7.8.5
6. PGP(i-13:0/a-21:0) + Water => PG(i-13:0/a-21:0) + Phosphate; catalysed by Phosphatidylglycerophosphatase and protein-tyrosine phosphatase 1 (PTPMT1)
7. CDP-DG(i-13:0/i-13:0) + PG(i-13:0/a-21:0) => Cytidine monophosphate + CL(i-13:0/a-21:0/i-13:0/i-13:0); catalysed by Cardiolipin synthase (CRLS1)

Linked pathways
Glycolysis via Dihydroxyacetone phosphate

Proteins
Phosphatidate cytidylyltransferase 2 (CDS2, O95674); Cardiolipin synthase (CRLS1, Q9UJA2); CDP-diacylglycerol--glycerol-3-phosphate 3-phosphatidyltransferase, mitochondrial (PGS1, Q32NB8); Glycerol-3-phosphate acyltransferase 1, mitochondrial (GPAM, Q9HCL2); Glycerol-3-phosphate dehydrogenase [NAD(+)], cytoplasmic (GPD1, P21695); Phosphatidylglycerophosphatase and protein-tyrosine phosphatase 1 (PTPMT1, Q8WUK0); 1-acyl-sn-glycerol-3-phosphate acyltransferase epsilon (AGPAT5, Q9NUQ2)

Metabolites
Anteisoheneicosanoyl-CoA; CDP-DG(i-13:0/a-21:0); CDP-DG(i-13:0/i-13:0); CL(i-13:0/a-21:0/i-13:0/i-13:0); Coenzyme A; Cytidine monophosphate; Cytidine triphosphate; Dihydroxyacetone phosphate; Glycerol 3-phosphate; Hydrogen Ion; Isotridecanoyl-CoA; LPA(i-13:0/0:0); NAD; NADH; PA(i-13:0/a-21:0); PG(i-13:0/a-21:0); PGP(i-13:0/a-21:0); Phosphate; Pyrophosphate; Water

Summary
Cardiolipin (CL) is an important component of the inner mitochondrial membrane where it constitutes about 20% of the total lipid composition. It is essential for the optimal function of numerous enzymes that are involved in mitochondrial energy metabolism. (Wikipedia) Cardiolipin biosynthesis occurs mainly in the mitochondria, but there also exists an alternative synthesis route for CDP-diacylglycerol that takes place in the endoplasmic reticulum. This second route may supplement this pathway. All membrane-localized enzymes are coloured dark green in the image. First, dihydroxyacetone phosphate (or glycerone phosphate) from glycolysis is used by the cytosolic enzyme glycerol-3-phosphate dehydrogenase [NAD(+)] to synthesize sn-glycerol 3-phosphate. Second, the mitochondrial outer membrane enzyme glycerol-3-phosphate acyltransferase esterifies an acyl-group to the sn-1 position of sn-glycerol 3-phosphate to form 1-acyl-sn-glycerol 3-phosphate (lysophosphatidic acid or LPA). Third, the enzyme 1-acyl-sn-glycerol-3-phosphate acyltransferase converts LPA into phosphatidic acid (PA or 1,2-diacyl-sn-glycerol 3-phosphate) by esterifying an acyl-group to the sn-2 position of the glycerol backbone. PA is then transferred to the inner mitochondrial membrane to continue cardiolipin synthesis. Fourth, magnesium-dependent phosphatidate cytidylyltransferase catalyzes the conversion of PA into CDP-diacylglycerol. Fifth, CDP-diacylglycerol--glycerol-3-phosphate 3-phosphatidyltransferase synthesizes phosphatidylglycerophosphate (PGP). Sixth, phosphatidylglycerophosphatase and protein-tyrosine phosphatase dephosphorylates PGP to form phosphatidylglycerol (PG). Last, cardiolipin synthase catalyzes the synthesis of cardiolipin by transferring a phosphatidyl group from a second CDP-diacylglycerol to PG. It requires a divalent metal cation cofactor. Newly synthesized cardiolipins undergo remodeling, a process carried out by the enzyme tafazzin. A mutated tafazzin gene disrupts this post-synthetic remodeling and causes Barth syndrome (BTHS), an X-linked human disease (PMID: 16973164). BTHS patients seem to lack acyl specificity and consequently, many potential cardiolipin species can exist (PMID: 16226238).

References
PMID 16678169, PMID 21173190, PMID 22409430, PMID 18238778, PMID 16460752, PMID 24549054, PMID 7772607, PMID 14702039, PMID 17974005